Pathway: Ether lipid metabolism - Actinoplanes sp. SE50/110
KEGG pathway ase00565
Organism: Actinoplanes sp. SE50/110 (Prokaryotes > Bacteria > Actinomycetota > Actinoplanes)
Derived from the reference map by orthology, which does not show that the pathway is active here.
Class: Metabolism > Lipid metabolism

## Reactions
- O-1-Alk-1-enyl-2-acyl-sn-glycero-3-phosphoethanolamine => 1-Alkenyl-2-acylglycerol. O-1-Alk-1-enyl-2-acyl-sn-glycero-3-phosphoethanolamine + H2O <=> 1-Alkenyl-2-acylglycerol + Ethanolamine phosphate (R07381, EC 3.1.4.3). Catalysed by phospholipase C: plcN (ACPL_2371).
- Acylglycerone phosphate => O-Alkylglycerone phosphate. Acylglycerone phosphate + Long-chain alcohol <=> O-Alkylglycerone phosphate + Long-chain acid anion (R04311, EC 2.5.1.26). Catalysed by alkyldihydroxyacetonephosphate synthase: ACPL_3761.
